One subsystem of SRR9205772.asm1 (Gibbons-Lab/2021_microbiome_course_data), a genome-scale metabolic model of an organism or community that the file does not name: 4 reactions and 3 genes.
The model file names no subsystems; reactions are grouped by the subsystem or pathway that their identifiers have in BiGG, VMH, KEGG or MetaCyc, so a group may be only a fragment of its pathway.

1. Cytochrome-c oxidase (2 protons translocated) periplasm, EC 1.9.3.1
   2 Ferrocytochrome C [cytosol] + 4 H+ [cytosol] + 0.5 O2 [cytosol] -> 2 Ferricytochrome c [cytosol] + H2O [cytosol] + 2 H+ [periplasm]

2. Cytochrome b Cytochrome c electron transfer
   Ferricytochrome c + Ferrocytochrome c C42H53FeN8O6S2 <-> Ferricytochrome b + Ferrocytochrome C  (cytosol)
   Genes: k141_42_50

3. Cytochrome b Menaquinone oxidoreductase
   2 Ferricytochrome b [cytosol] + Menaquinol 8 [cytosol] -> 2 Ferrocytochrome c C42H53FeN8O6S2 [cytosol] + 2 H+ [periplasm] + Menaquinone 8 [cytosol]

4. Menaquinone:FAD oxidoreductase
   FADH2 + Menaquinone 8 -> FAD + Menaquinol 8  (cytosol)
   Genes: k141_123_19 or (k141_123_19 and k141_123_20)

Subsystem: Energy Metabolism